Cardiolipin Biosynthesis CL(14:0/16:1(9Z)/18:2(9Z,12Z)/18:3(6Z,9Z,12Z)) (SMP0082946, PW083964)

Organism: Caenorhabditis elegans
Category: Metabolic

Description
Cardiolipin (CL) is an important component of the inner mitochondrial membrane where it constitutes about 20% of the total lipid composition. It is essential for the optimal function of numerous enzymes that are involved in mitochondrial energy metabolism (Wikipedia). Cardiolipin biosynthesis occurs mainly in the mitochondria, but there also exists an alternative synthesis route for CDP-diacylglycerol that takes place in the endoplasmic reticulum. This second route may supplement this pathway. All membrane-localized enzymes are coloured dark green in the image. First, dihydroxyacetone phosphate (or glycerone phosphate) from glycolysis is used by the cytosolic enzyme glycerol-3-phosphate dehydrogenase [NAD(+)] to synthesize sn-glycerol 3-phosphate. Second, the mitochondrial outer membrane enzyme glycerol-3-phosphate acyltransferase esterifies an acyl-group to the sn-1 position of sn-glycerol 3-phosphate to form 1-acyl-sn-glycerol 3-phosphate (lysophosphatidic acid or LPA). Third, the enzyme 1-acyl-sn-glycerol-3-phosphate acyltransferase converts LPA into phosphatidic acid (PA or 1,2-diacyl-sn-glycerol 3-phosphate) by esterifying an acyl-group to the sn-2 position of the glycerol backbone. PA is then transferred to the inner mitochondrial membrane to continue cardiolipin synthesis. Fourth, magnesium-dependent phosphatidate cytidylyltransferase catalyzes the conversion of PA into CDP-diacylglycerol. Fifth, CDP-diacylglycerol--glycerol-3-phosphate 3-phosphatidyltransferase synthesizes phosphatidylglycerophosphate (PGP). Sixth, phosphatidylglycerophosphatase and protein-tyrosine phosphatase dephosphorylates PGP to form phosphatidylglycerol (PG). Last, cardiolipin synthase catalyzes the synthesis of cardiolipin by transferring a phosphatidyl group from a second CDP-diacylglycerol to PG.

Steps
1. NADH + Dihydroxyacetone phosphate + Hydrogen Ion => NAD + Glycerol 3-phosphate; enzyme: Glycerol-3-phosphate dehydrogenase [NAD(+)], cytoplasmic (gpdh-2)
2. Tetradecanoyl-CoA + Glycerol 3-phosphate => Coenzyme A + LPA(14:0/0:0); enzyme: Probable glycerol-3-phosphate acyltransferase, mitochondrial (acl-6)
3. LPA(14:0/0:0) + Palmitoleyl-CoA => Coenzyme A + PA(14:0/16:1(9Z)); enzyme: Putative 1-acyl-sn-glycerol-3-phosphate acyltransferase acl-1 (acl-1)
4. Transport: PA(14:0/16:1(9Z)) [Mitochondrial Outer Membrane] => PA(14:0/16:1(9Z)) [Mitochondrial Inner Membrane]
5. Cytidine triphosphate + PA(14:0/16:1(9Z)) => CDP-DG(14:0/16:1(9Z)) + Pyrophosphate; enzyme: Phosphatidate cytidylyltransferase (cdgs-1); EC 2.7.7.41
6. CDP-DG(14:0/16:1(9Z)) + Glycerol 3-phosphate => Cytidine monophosphate + PGP(14:0/16:1(9Z)); enzyme: CDP-diacylglycerol--glycerol-3-phosphate 3-phosphatidyltransferase (pgs-1); EC 2.7.8.5
7. Water + PGP(14:0/16:1(9Z)) => PG(14:0/16:1(9Z)) + Phosphate; enzyme: Uncharacterized protein (F13D11.3)
8. CDP-DG(18:2(9Z,12Z)/18:3(6Z,9Z,12Z)) + PG(14:0/16:1(9Z)) => Cytidine monophosphate + CL(14:0/16:1(9Z)/18:2(9Z,12Z)/18:3(6Z,9Z,12Z)); enzyme: Probable cardiolipin synthase (CMP-forming) (crls-1)

Linked pathways
Glycolysis via Dihydroxyacetone phosphate

Proteins
Probable glycerol-3-phosphate dehydrogenase 2 (gpdh-2, P34517); Probable cardiolipin synthase (CMP-forming) (crls-1, O01916); Uncharacterized protein (F13D11.3, Q19388); CDP-diacylglycerol--glycerol-3-phosphate 3-phosphatidyltransferase (pgs-1, Q9BL79); Phosphatidate cytidylyltransferase (cdgs-1, P53439); Putative 1-acyl-sn-glycerol-3-phosphate acyltransferase acl-1 (acl-1, Q93841); Probable glycerol-3-phosphate acyltransferase, mitochondrial (acl-6, Q22949)

Metabolites
CDP-DG(14:0/16:1(9Z)); CDP-DG(18:2(9Z,12Z)/18:3(6Z,9Z,12Z)); CL(14:0/16:1(9Z)/18:2(9Z,12Z)/18:3(6Z,9Z,12Z)); Coenzyme A; Cytidine monophosphate; Cytidine triphosphate; Dihydroxyacetone phosphate; Glycerol 3-phosphate; Hydrogen Ion; LPA(14:0/0:0); NAD; NADH; PA(14:0/16:1(9Z)); PG(14:0/16:1(9Z)); PGP(14:0/16:1(9Z)); Palmitoleyl-CoA; Phosphate; Pyrophosphate; Tetradecanoyl-CoA; Water